Path2Models BMID000000141032: Aflatoxin biosynthesis
Organism: Ralstonia solanacearum (strain GMI1000)
1 reaction and 6 genes.
The model assigns no subsystems; reactions are grouped by the KEGG pathway of their KEGG reaction, so a group may be only a fragment of its pathway. Arrows are two-way because the pipeline did not curate directions.

reaction | equation | compartment | EC | gene rule | PMID
Acetyl-CoA:carbon-dioxide ligase (ADP-forming) | H(+) + malonyl-CoA(5-) + ADP + phosphate <=> acetyl-CoA(4-) + ATP + bicarbonate | intracellular | 6.4.1.2 | RSc1169 or RSc1980 or RSc2786 or RSc2787 or RSp0940 or RSp0941 | -